L-arginine biosynthesis II (acetyl cycle) in Hyphomicrobium nitrativorans
Subsystem of Hyphomicrobium-nitrativorans (paromita98/RECONSTRUCTION-OF-GENOME-SCALE-METABOLIC-MODEL), a genome-scale metabolic model of Hyphomicrobium nitrativorans. It holds 10 reactions and 8 genes.

reaction | equation | compartment | EC | gene rule | PMID
hydrogen-carbonate:L-glutamine amido-ligase (ADP-forming, carbamate-phosphorylating) | H2O + 2 ATP + L-Glutamine + H2CO3 => 2 H+ + 2 ADP + Phosphate + L-Glutamate + Carbamoylphosphate | cytosol | 6.3.5.5, 2.7.2.9 | NC_022997_1_2199695_2200861 and NC_022997_1_2202576_2205911 | -
Acetyl-CoA:L-glutamate N-acetyltransferase | L-Glutamate + Acetyl-CoA => H+ + CoA + N-Acetyl-L-glutamate | cytosol | 2.3.1.1 | NC_022997_1_1139887_1141119 | -
ATP:N-acetyl-L-glutamate 5-phosphotransferase | ATP + N-Acetyl-L-glutamate <=> ADP + n-acetylglutamyl-phosphate | cytosol | 2.7.2.8 | NC_022997_1_583445_584290 | -
N-acetyl-L-glutamate-5-semialdehyde:NADP+ 5-oxidoreductase (phosphrylating) | Phosphate + NADP + 2-Acetamido-5-oxopentanoate <=> H+ + NADPH + n-acetylglutamyl-phosphate | cytosol | 1.2.1.38 | NC_022997_1_3057755_3058678 | -
N2-Acetyl-L-ornithine:L-glutamate N-acetyltransferase | L-Glutamate + N-Acetylornithine => N-Acetyl-L-glutamate + Ornithine | cytosol | 2.3.1.35 | NC_022997_1_1139887_1141119 | -
Carbamoyl-phosphate:L-ornithine carbamoyltransferase | Carbamoylphosphate + Ornithine => H+ + Phosphate + Citrulline | cytosol | 2.1.3.3 | - | -
L-Citrulline:L-aspartate ligase (AMP-forming) | ATP + L-Aspartate + Citrulline => 2 H+ + AMP + PPi + L-Argininosuccinate | cytosol | 6.3.4.5 | NC_022997_1_233030_234202 | -
2-(Nomega-L-arginino)succinate arginine-lyase (fumarate-forming) | L-Argininosuccinate <=> Fumarate + L-Arginine | cytosol | 4.3.2.1 | NC_022997_1_471721_473121 | -
N2-Acetyl-L-ornithine:2-oxoglutarate aminotransferase | 2-Oxoglutarate + N-Acetylornithine <=> L-Glutamate + 2-Acetamido-5-oxopentanoate | cytosol | 2.6.1.11, 2.6.1.69 | NC_022997_1_171213_170038 | -
rxn07456 | NH3 + 2 ATP + H2CO3 => 2 H+ + 2 ADP + Phosphate + Carbamoylphosphate | cytosol | 6.3.5.5, 2.7.2.9 | NC_022997_1_2199695_2200861 and NC_022997_1_2202576_2205911 | -

Genes: NC_022997_1_1139887_1141119, NC_022997_1_2199695_2200861, NC_022997_1_2202576_2205911, NC_022997_1_471721_473121, NC_022997_1_233030_234202, NC_022997_1_171213_170038, NC_022997_1_583445_584290, NC_022997_1_3057755_3058678